Generated by homology with MetaCyc database (JunGeng/Microbiota-D3): D-allose degradation
Organism: Clostridiales bacterium
3 reactions and 7 genes.

- ATP + D-Allose → ADP + aldehydo-D-allose 6-phosphate + H+ in the system. D-allose kinase (EC 2.7.1.55), encoded by WP_008722828.1 or WP_008723667.1 or WP_081739086.1. Rhea 14806; KEGG R03576.
- aldehydo-D-allose 6-phosphate ⇌ D-allulose 6-phosphate in the system. allose-6-phosphate isomerase, encoded by WP_008722831.1 or WP_008723799.1. Rhea 28433; KEGG R09030.
- D-allulose 6-phosphate → beta-D-fructofuranose 6-phosphate in the system. D-allulose-6-phosphate 3-epimerase, encoded by WP_008722827.1 or WP_008724322.1. Rhea 28427; KEGG R09031.